Results_151006_Anaerobic_0.25_iMM904_NADcorrected_1127_FTHFLm_Rintala_Anaerobic (tlawrence3/Tasmanian-Devil): Citric Acid Cycle
Organism: Saccharomyces cerevisiae S288C
15 reactions and 23 genes.
The model file names no subsystems; reactions are grouped by the subsystem or pathway that their identifiers have in BiGG, VMH, KEGG or MetaCyc, so a group may be only a fragment of its pathway.

1. Aconitate hydratase, EC 4.2.1.3
   Citrate <-> Isocitrate  (cytosol)
   Genes: ACO1 [YLR304C]

2. R_ICDHy
   Isocitrate + NADP+ -> 2_Oxoglutarate + CO2 + Nicotinamide adenine dinucleotide phosphate reduced  (cytosol)
   Genes: IDP2 [YLR174W]

3. Fumarase, EC 4.2.1.2
   Fumarate + H2O <-> L_Malate  (cytosol)
   Genes: FUM1 [YPL262W]

4. Malate dehydrogenase, EC 1.1.1.299, 1.1.1.37
   L_Malate + NAD+ <-> H + Nicotinamide adenine dinucleotide reduced + Oxaloacetate  (cytosol)
   Genes: MDH2 [YOL126C]

5. Succinate dehydrogenase, EC 1.3.5.1
   FAD + Succinate <-> FADH2 + Fumarate  (mitochondrion)
   Genes: (SDH3 [YKL141W] and SDH1 [YKL148C] and SDH2 [YLL041C] and SHH4 [YLR164W]) or (SDH4 [YDR178W] and SDH1 [YKL148C] and SDH2 [YLL041C] and SHH3 [YMR118C]) or (SDH4 [YDR178W] and SDH9 [YJL045W] and SDH3 [YKL141W] and SDH2 [YLL041C]) or (SDH4 [YDR178W] and SDH3 [YKL141W] and SDH1 [YKL148C] and SDH2 [YLL041C])

6. Fumarase  mitochondrial, EC 4.2.1.2
   Fumarate + H2O <-> L_Malate  (mitochondrion)
   Genes: FUM1 [YPL262W]

7. Malate dehydrogenase  mitochondrial, EC 1.1.1.299, 1.1.1.37
   L_Malate + NAD+ <-> H + Nicotinamide adenine dinucleotide reduced + Oxaloacetate  (mitochondrion)
   Genes: MDH1 [YKL085W]

8. Citrate synthase, EC 2.3.3.1, 2.3.3.16, 2.3.3.3
   Acetyl_CoA + H2O + Oxaloacetate -> Citrate + Coenzyme_A + H  (mitochondrion)
   Genes: CIT1 [YNR001C] or CIT3 [YPR001W]

9. Aconitate hydratase, EC 4.2.1.3
   Citrate <-> Isocitrate  (mitochondrion)
   Genes: ACO1 [YLR304C] or ACO2 [YJL200C]

10. Isocitrate dehydrogenase  NAD, EC 1.1.1.286, 1.1.1.41
   Isocitrate + NAD+ -> 2_Oxoglutarate + CO2 + Nicotinamide adenine dinucleotide reduced  (mitochondrion)
   Genes: IDH1 [YNL037C] and IDH2 [YOR136W]

11. Oxoglutarate dehydrogenase  lipoamide, EC 1.2.4.2
   2_Oxoglutarate + H + Lipoamide <-> CO2 + S_Succinyldihydrolipoamide  (mitochondrion)
   Genes: KGD1 [YIL125W] and KGD2 [YDR148C] and LPD1 [YFL018C]

12. Oxoglutarate dehydrogenase  dihydrolipoamide S succinyltransferase, EC 2.3.1.61
   Coenzyme_A + S_Succinyldihydrolipoamide -> Dihydrolipoamide + Succinyl_CoA  (mitochondrion)
   Genes: KGD1 [YIL125W] and KGD2 [YDR148C] and LPD1 [YFL018C]

13. Succinate  CoA ligase  ADP forming, EC 6.2.1.5
   ATP + Coenzyme_A + Succinate <-> ADP + Phosphate + Succinyl_CoA  (mitochondrion)
   Genes: LSC2 [YGR244C] and LSC1 [YOR142W]

14. Isocitrate dehydrogenase  NADP, EC 1.1.1.42
   Isocitrate + NADP+ -> 2_Oxoglutarate + CO2 + Nicotinamide adenine dinucleotide phosphate reduced  (mitochondrion)
   Genes: IDP1 [YDL066W]

15. Succinate dehydrogenase  ubiquinone 6   mitochondrial, EC 1.3.5.1
   Ubiquinone_6 + Succinate <-> Fumarate + Ubiquinol_6  (mitochondrion)
   Genes: (SDH4 [YDR178W] and SDH3 [YKL141W] and SDH1 [YKL148C] and SDH2 [YLL041C]) or (SDH3 [YKL141W] and SDH1 [YKL148C] and SDH2 [YLL041C] and SHH4 [YLR164W]) or (SDH4 [YDR178W] and SDH1 [YKL148C] and SDH2 [YLL041C] and SHH3 [YMR118C]) or (SDH4 [YDR178W] and SDH9 [YJL045W] and SDH3 [YKL141W] and SDH2 [YLL041C])